Organism: Rattus norvegicus
Category: Metabolic
Propagated by homology from PW025737

Reactions among these elements
1. Dihydroxyacetone phosphate + NADH => Glycerol 3-phosphate + NAD; enzyme: Glycerol-3-phosphate dehydrogenase [NAD(+)], cytoplasmic
2. Arachidonyl-CoA + Glycerol 3-phosphate => Coenzyme A + LysoPA(20:4(5Z,8Z,11Z,14Z)/0:0); enzyme: Glycerol-3-phosphate acyltransferase (Gpat2)
3. LysoPA(20:4(5Z,8Z,11Z,14Z)/0:0) + Linoleoyl-CoA => Coenzyme A + PA(20:4(5Z,8Z,11Z,14Z)/18:2(9Z,12Z)); enzyme: 1-Acyl-sn-glycerol-3-phosphate acyltransferase
4. PA(20:4(5Z,8Z,11Z,14Z)/18:2(9Z,12Z)) + Water => DG(20:4(5Z,8Z,11Z,14Z)/18:2(9Z,12Z)/0:0) + Phosphate; enzyme: Phosphatidate phosphatase
5. DG(20:4(5Z,8Z,11Z,14Z)/18:2(9Z,12Z)/0:0) + Arachidonyl-CoA => TG(20:4(5Z,8Z,11Z,14Z)/18:2(9Z,12Z)/20:4(5Z,8Z,11Z,14Z)) + Coenzyme A; enzyme: Diacylglycerol O-acyltransferase

Proteins
Glycerol-3-phosphate dehydrogenase [NAD(+)], cytoplasmic (Gpd1, Q5I0F4)

Metabolites
Arachidonyl-CoA; Coenzyme A; DG(20:4(5Z,8Z,11Z,14Z)/18:2(9Z,12Z)/0:0); Dihydroxyacetone phosphate; Glycerol 3-phosphate; Hydrogen Ion; Linoleoyl-CoA; LysoPA(20:4(5Z,8Z,11Z,14Z)/0:0); NAD; NADH; PA(20:4(5Z,8Z,11Z,14Z)/18:2(9Z,12Z)); Phosphate; TG(20:4(5Z,8Z,11Z,14Z)/18:2(9Z,12Z)/20:4(5Z,8Z,11Z,14Z)); Water

Description
A triglyceride (TG, triacylglycerol, TAG, or triacylglyceride) is an ester derived from glycerol and three fatty acids. Triglycerides are the main constituents of body fat in humans and other animals, as well as vegetable fat. They are also present in the blood to enable the bidirectional transference of adipose fat and blood glucose from the liver, and are a major component of human skin oils. (Wikipedia) De novo biosynthesis of triglycerides is also known as the phosphatidic acid pathway, and it is mainly associated with the liver and adipose tissue. All membrane-localized enzymes are coloured dark green in the image. First, dihydroxyacetone phosphate (or glycerone phosphate) from glycolysis is used by the cytosolic enzyme glycerol-3-phosphate dehydrogenase [NAD(+)] to synthesize sn-glycerol 3-phosphate. Second, the mitochondrial outer membrane enzyme glycerol-3-phosphate acyltransferase esterifies an acyl-group to the sn-1 position of sn-glycerol 3-phosphate to form 1-acyl-sn-glycerol 3-phosphate (lysophosphatidic acid or LPA). The next three steps are localized to the endoplasmic reticulum membrane. The enzyme 1-acyl-sn-glycerol-3-phosphate acyltransferase converts LPA into phosphatidic acid (1,2-diacyl-sn-glycerol 3-phosphate) by esterifying an acyl-group to the sn-2 position of the glycerol backbone. Next, magnesium-dependent phosphatidate phosphatase catalyzes the conversion of phosphatidic acid into diacylglycerol. Last, the enzyme diacylglycerol O-acyltransferase synthesizes triacylglycerol from diacylglycerol and a fatty acyl-CoA.

Pathway: De Novo Triacylglycerol Biosynthesis TG(20:4(5Z,8Z,11Z,14Z)/18:2(9Z,12Z)/20:4(5Z,8Z,11Z,14Z)) (PW175113)